One subsystem of AGORA2 Campylobacter jejuni subsp jejuni LMG 23218, a genome-scale metabolic model of Campylobacter jejuni subsp jejuni LMG 23218, version 2.01: 7 reactions and 10 genes.

- 3,4-Dihydroxymandelaldehyde + H+ + NADH ⇌ 3,4-Dihydroxyphenylethyleneglycol + NAD+ in the cytosol. 3, 4-Dihydroxyphenylethyleneglycol:NAD+ Oxidoreductase (EC 1.1.1.1), encoded by CJE102_RS00815 or WP_002872084.1.
- L-Arogenate + NAD+ ⇌ CO2 + NADH + L-tyrosine in the cytosol. Arogenate dehydrogenase (NAD+) (EC 1.3.1.43), encoded by 889240.3.1532_24.peg.
- S-Adenosyl-L-methionine + NADPH + L-tyrosine ⇌ 5-Deoxyadenosine + H+ + Iminoglycine + L-methionine + NADP+ + p-Cresol in the cytosol. 2-iminoacetate synthase, encoded by 889240.3.378.peg.
- 2-Oxoglutarate + L-tyrosine ⇌ 3-(4-hydroxyphenyl)pyruvate + L-glutamate in the cytosol. Tyrosine Transaminase (EC 2.6.1.1, 2.6.1.5, 2.6.1.57, 2.6.1.9), encoded by 889240.3.1202_17_20.peg or 889240.3.1202_17_20.peg or 889240.3.1567_21.peg or 889240.3.1628_21.peg.
- NAD+ + Prephenate → 3-(4-hydroxyphenyl)pyruvate + CO2 + NADH in the cytosol. prephenate dehydrogenase (EC 1.3.1.12), encoded by 889240.3.1532_24.peg.
- NADP+ + Prephenate → 3-(4-hydroxyphenyl)pyruvate + CO2 + NADPH in the cytosol. PrephenateNADP+ oxidoreductase(decarboxylating) (EC 1.3.1.13), encoded by CJE102_RS01115 or WP_002851653.1.
- ATP + H+ + Protein tyrosine ⇌ Protein Tyrosine Phosphate + ADP in the cytosol. ATP:[protein]-L-tyrosine O-phosphotransferase (receptor-type), encoded by WP_002865311.1.

Genes: 889240.3.378.peg, CJE102_RS00815, WP_002872084.1, 889240.3.1532_24.peg, CJE102_RS01115, WP_002851653.1, WP_002865311.1, 889240.3.1202_17_20.peg, 889240.3.1567_21.peg, 889240.3.1628_21.peg

Subsystem: Tyrosine metabolism